Gut microbiome atlas model msp_0062: Amino sugar and nucleotide sugar metabolism
Organism: Odoribacter splanchnicus (metagenomic species pangenome msp_0062)
23 reactions.
The model file names no subsystems; reactions are grouped by the subsystem or pathway that their identifiers have in BiGG, VMH, KEGG or MetaCyc, so a group may be only a fragment of its pathway.

1. Hexosaminidase (rxn00016), EC 3.2.1.52
   H2O + Chitobiose → 2 N-Acetyl-D-glucosamine  (cytosol)

2. D-Glucosamine-6-phosphate ketol-isomerase(deaminating) (rxn00552), EC 3.5.99.6
   H2O + D-Glucosamine phosphate ⇌ NH3 + D-fructose-6-phosphate  (cytosol)

3. UDP-L-arabinose 4-epimerase (rxn01075), EC 5.1.3.5
   UDP-L-arabinose ⇌ UDP-xylose  (cytosol)

4. N-Acetyl-D-glucosamine 6-phosphate 2-epimerase (rxn01506), EC 5.1.3.9
   N-Acetyl-D-glucosamine 6-phosphate ⇌ N-Acetylmannosamine 6-phosphate  (cytosol)

5. N-Acetylneuraminate 9-phosphate pyruvate-lyase (rxn03064), EC 2.5.1.56, 2.5.1.57
   H2O + Phosphoenolpyruvate + N-Acetylmannosamine 6-phosphate → Phosphate + H+ + N-Acetylneuraminate 9-phosphate  (cytosol)

6. CDPglucose 4,6-hydro-lyase (rxn01750), EC 4.2.1.45
   CDP-glucose → H2O + CDP-4-dehydro-6-deoxy-D-glucose  (cytosol)

7. CTP:N-acylneuraminate cytidylyltransferase (rxn02943), EC 2.7.7.43
   CTP + NeuNGc → PPi + CMP-NeuNGc  (cytosol)

8. UDP-2-acetamido-4-amino-2,4,6-trideoxyglucose:2-oxoglutarate (rxn03122), EC 2.6.1.34
   2-Oxoglutarate + UDP-2-acetamido-4-amino-2,4,6-trideoxyglucose → L-Glutamate + UDP-2-acetamido-4-dehydro-2,6-dideoxyglucose  (cytosol)

9. Acetyl-CoA:D-glucosamine-1-phosphate N-acetyltransferase (rxn03638), EC 2.3.1.157, 2.3.1.4
   Acetyl-CoA + D-Glucosamine1-phosphate → CoA + H+ + N-Acetyl-D-glucosamine1-phosphate  (cytosol)

10. UTP:N-acetyl-alpha-D-glucosamine-1-phosphate uridylyltransferase (rxn00293), EC 2.7.7.23
   UTP + N-Acetyl-D-glucosamine1-phosphate ⇌ PPi + UDP-N-acetylglucosamine  (cytosol)

11. UDP-N-acetyl-D-glucosamine 4-epimerase (rxn00295), EC 5.1.3.7
   UDP-N-acetylglucosamine ⇌ UDP-N-acetyl-D-galactosamine  (cytosol)

12. rxn04703, EC 1.1.1.-
   H2O + 2 NAD + UDP-N-acetyl-D-galactosamine → 2 NADH + 3 H+ + UDP-N-acetyl-D-galactosaminuronic acid  (cytosol)

13. UDP-N-acetyl-D-glucosamine 2-epimerase (rxn00297), EC 5.1.3.14
   UDP-N-acetylglucosamine ⇌ UDP-N-acetyl-D-mannosamine  (cytosol)

14. rxn01953, EC 3.1.4.-, 5.1.3.14
   H2O + UDP-N-acetyl-D-mannosamine → UDP + N-Acetyl-D-mannosamine  (cytosol)

15. N-Acetylneuraminate pyruvate-lyase (pyruvate-phosphorylating) (rxn01316), EC 2.5.1.56, 4.1.3.19
   H2O + Phosphoenolpyruvate + N-Acetyl-D-mannosamine → Phosphate + H+ + Neu5Ac  (cytosol)

16. CTP:N-acylneuraminate cytidylyltransferase (rxn00827), EC 2.7.7.43
   CTP + Neu5Ac → PPi + CMP-N-acetylneuraminate  (cytosol)

17. UDP-N-acetyl-D-mannosamine:NAD+ 1-oxidoreductase (rxn02377), EC 1.1.1.-
   H2O + 2 NAD + UDP-N-acetyl-D-mannosamine → 2 NADH + 3 H+ + UDP-N-acetyl-D-mannosaminouronate  (cytosol)

18. Phosphoenolpyruvate:UDP-N-acetyl-D-glucosamine (rxn00461), EC 2.5.1.7
   UDP-N-acetylglucosamine + Phosphoenolpyruvate ⇌ Phosphate + H+ + UDP-N-acetylglucosamine enolpyruvate  (cytosol)

19. UDP-N-acetylmuramate:NADP+ oxidoreductase (rxn02284), EC 1.1.1.158
   NADH + H+ + UDP-N-acetylglucosamine enolpyruvate → NAD + UDP-MurNAc  (cytosol)

20. UDP-N-acetylmuramate:NADP+ oxidoreductase (rxn02285), EC 1.1.1.158
   NADPH + H+ + UDP-N-acetylglucosamine enolpyruvate → NADP + UDP-MurNAc  (cytosol)

21. rxn07474, EC 2.6.1.-
   2-Oxoglutarate + UDP-L-Ara4N → L-Glutamate + UDP-L-Ara4O  (cytosol)

22. rxn07476, EC 2.7.8.-
   Undecaprenylphosphate + UDP-L-Ara4FN ⇌ UDP + Undecaprenyl phosphate alpha-L-Ara4FN  (cytosol)

23. Protein-N(pai)-phosphohistidine:sugar N(pai)-phosphotransferase (rxn14191), EC 2.7.1.69
   N-Acetylmuramate + Protein N-pros-phosphohistidine ⇌ Protein histidine + MurNAc 6-phosphate  (cytosol)